One subsystem of SRR9220019.asm1 (Gibbons-Lab/2021_microbiome_course_data), a genome-scale metabolic model of an organism or community that the file does not name: 9 reactions and 2 genes.
The model file names no subsystems; reactions are grouped by the subsystem or pathway that their identifiers have in BiGG, VMH, KEGG or MetaCyc, so a group may be only a fragment of its pathway.

1. D Amino acid dehydrogenase  val D
   Flavin adenine dinucleotide oxidized + H2O + D Valine + 2 H+ => 3-Methyl-2-oxobutanoate + Flavin adenine dinucleotide reduced + Ammonium  (cytosol)
   Genes: k141_27_17

2. D Amino acid dehydrogenase  arg D
   D-Arginine + Flavin adenine dinucleotide oxidized + H2O => 2-Oxoarginine + Flavin adenine dinucleotide reduced + Ammonium  (cytosol)
   Genes: k141_27_17

3. D Amino acid dehydrogenase  orn D
   Flavin adenine dinucleotide oxidized + H2O + D-Ornithine => 5-Amino-2-oxopentanoate + Flavin adenine dinucleotide reduced + Ammonium  (cytosol)
   Genes: k141_27_17

4. D Amino acid dehydrogenase  pro D
   Flavin adenine dinucleotide oxidized + D-Proline => 1-Pyrroline-2-carboxylate + Flavin adenine dinucleotide reduced  (cytosol)
   Genes: k141_27_17

5. Delta1 piperideine 2 carboxylate reductase
   1-Pyrroline-2-carboxylate + 2 H+ + Nicotinamide adenine dinucleotide phosphate - reduced => Nicotinamide adenine dinucleotide phosphate + L-Proline  (cytosol)

6. D Amino acid dehydrogenase  ser D
   Flavin adenine dinucleotide oxidized + H2O + D-Serine => Flavin adenine dinucleotide reduced + Hydroxypyruvate + Ammonium  (cytosol)
   Genes: k141_27_17

7. Cysteine racemase
   L-Cysteine <=> D-Cysteine  (cytosol)
   Genes: k141_48_47

8. Methionine racemase
   L-Methionine <=> D-Methionine  (cytosol)
   Genes: k141_48_47

9. D Amino acid dehydrogenase  D met
   Flavin adenine dinucleotide oxidized + H2O + D-Methionine => 2-keto-4-methylthiobutyrate + Flavin adenine dinucleotide reduced + Ammonium  (cytosol)
   Genes: k141_27_17

Genes: k141_27_17, k141_48_47

Subsystem: Alternate Carbon and Nitrogen source, D Amino acids Metabolism